De Novo Triacylglycerol Biosynthesis TG(i-24:0/i-14:0/a-13:0) (SMP0043043, PW043947)

Organism: Homo sapiens
Category: Metabolic

Description
A triglyceride (TG, triacylglycerol, TAG, or triacylglyceride) is an ester derived from glycerol and three fatty acids. Triglycerides are the main constituents of body fat in humans and other animals, as well as vegetable fat. They are also present in the blood to enable the bidirectional transference of adipose fat and blood glucose from the liver, and are a major component of human skin oils. (Wikipedia) De novo biosynthesis of triglycerides is also known as the phosphatidic acid pathway, and it is mainly associated with the liver and adipose tissue. All membrane-localized enzymes are coloured dark green in the image. First, dihydroxyacetone phosphate (or glycerone phosphate) from glycolysis is used by the cytosolic enzyme glycerol-3-phosphate dehydrogenase [NAD(+)] to synthesize sn-glycerol 3-phosphate. Second, the mitochondrial outer membrane enzyme glycerol-3-phosphate acyltransferase esterifies an acyl-group to the sn-1 position of sn-glycerol 3-phosphate to form 1-acyl-sn-glycerol 3-phosphate (lysophosphatidic acid or LPA). The next three steps are localized to the endoplasmic reticulum membrane. The enzyme 1-acyl-sn-glycerol-3-phosphate acyltransferase converts LPA into phosphatidic acid (1,2-diacyl-sn-glycerol 3-phosphate) by esterifying an acyl-group to the sn-2 position of the glycerol backbone. Next, magnesium-dependent phosphatidate phosphatase catalyzes the conversion of phosphatidic acid into diacylglycerol. Last, the enzyme diacylglycerol O-acyltransferase synthesizes triacylglycerol from diacylglycerol and a fatty acyl-CoA.

Steps
1. NADH + Dihydroxyacetone phosphate + Hydrogen Ion => NAD + Glycerol 3-phosphate; catalyst: Glycerol-3-phosphate dehydrogenase [NAD(+)], cytoplasmic (GPD1)
2. Isotetracosanoyl-CoA + Glycerol 3-phosphate => Coenzyme A + LPA(i-24:0/0:0); catalyst: Glycerol-3-phosphate acyltransferase 1, mitochondrial (GPAM)
3. LPA(i-24:0/0:0) + Isotetradecanoyl-CoA => Coenzyme A + PA(i-24:0/i-14:0); catalyst: 1-acyl-sn-glycerol-3-phosphate acyltransferase alpha (AGPAT1)
4. Water + PA(i-24:0/i-14:0) => DG(i-24:0/i-14:0/0:0) + Phosphate; catalyst: Phosphatidate phosphatase LPIN1 (LPIN1)
5. Anteisotridecanoyl-CoA + DG(i-24:0/i-14:0/0:0) => Coenzyme A + TG(i-24:0/i-14:0/a-13:0); catalyst: Diacylglycerol O-acyltransferase 1 (DGAT1)

Linked pathways
Glycolysis via Dihydroxyacetone phosphate

Proteins
Glycerol-3-phosphate acyltransferase 1, mitochondrial (GPAM, Q9HCL2); Glycerol-3-phosphate dehydrogenase [NAD(+)], cytoplasmic (GPD1, P21695); 1-acyl-sn-glycerol-3-phosphate acyltransferase alpha (AGPAT1, Q99943); Diacylglycerol O-acyltransferase 1 (DGAT1, O75907); Phosphatidate phosphatase LPIN1 (LPIN1, Q14693)

Metabolites
Anteisotridecanoyl-CoA; Coenzyme A; DG(i-24:0/i-14:0/0:0); Dihydroxyacetone phosphate; Glycerol 3-phosphate; Hydrogen Ion; Isotetracosanoyl-CoA; Isotetradecanoyl-CoA; LPA(i-24:0/0:0); NAD; NADH; PA(i-24:0/i-14:0); Phosphate; TG(i-24:0/i-14:0/a-13:0); Water

References
PMID 18238778, PMID 21873652, PMID 16214399, PMID 8944226, PMID 24549054, PMID 7772607, PMID 14702039, PMID 17974005